AGORA2 Escherichia coli CUMT8: Aminobenzoate degradation
Organism: Escherichia coli CUMT8
6 reactions and 9 genes.

1. 4 hydroxybenzoate carboxy lyase phenol forming (4HBZCL)
   4-hydroxybenzoate + H+ <=> CO2 + Phenol  (cytosol)
   Genes: ECMT8_RS06025 or WP_000934940.1

2. 4-Nitrophenyl phosphate phosphohydrolase (4NTPPH2), EC 3.1.3.1, 3.1.3.2, 3.1.3.41
   4-nitrophenyl phosphate(2-) + H2O => H+ + phosphate + 4-Hydroxynitrobenzene, p-Nitrophenol  (cytosol)
   Genes: (WP_001447344.1 or ECMT8_RS16100) or (WP_000114278.1 or WP_000985587.1)

3. ATP:anthranilate N-adenylyltransferase (AAT)
   anthranilate + ATP <=> N-Adenylylanthranilate + Diphosphate  (cytosol)
   Genes: ECMT8_RS04155

4. 4-aminobenzoate,NADPH:oxygen oxidoreductase (1-hydroxylating, decarboxylating) (ABZOOR)
   4-Aminobenzoate + 2 H+ + NADPH + O2 => 4-Aminophenol + CO2 + H2O + NADP+  (cytosol)
   Genes: ECMT8_RS05245

5. 4-aminobenzoate,NADH:oxygen oxidoreductase (1-hydroxylating, decarboxylating) (ABZOR)
   4-Aminobenzoate + 2 H+ + NADH + O2 => 4-Aminophenol + CO2 + H2O + NAD+  (cytosol)
   Genes: ECMT8_RS05245

6. Acylamide aminohydrolase (BZAMAH), EC 3.5.1.4
   Benzamide + H2O => benzoate + Ammonium  (cytosol)
   Genes: ECMT8_RS15555